AGORA2 Escherichia coli 2730350: Biotin metabolism
Organism: Escherichia coli 2730350
19 reactions and 12 genes.

reaction | equation | compartment | EC | gene rule | PMID
8-amino-7-oxononanoate synthase | L-alanine + H+ + Pimeloyl-CoA <-> 8-Amino-7-oxononanoate + CO2 + CoA | cytosol | 2.3.1.47 | - | -
adenosylmethionine-8-amino-7-oxononanoate transaminase | 8-Amino-7-oxononanoate + S-Adenosyl-L-methionine <-> S-Adenosyl-4-methylthio-2-oxobutanoate + 7,8-Diaminononanoate | cytosol | 2.6.1.62 | 1116005.3.762.peg | -
dethiobiotin synthase | ATP + CO2 + 7,8-Diaminononanoate -> ADP + Dethiobiotin + 3 H+ + phosphate | cytosol | 6.3.3.3 | 1116005.3.1570.peg or 1116005.3.766.peg | -
Biotin synthase | S-Adenosyl-L-methionine + Dethiobiotin + Sulfur -> Biotin + 5-Deoxyadenosine + H+ + L-methionine | cytosol | 2.8.1.6 | 1116005.3.763.peg | -
Biotin-amide amidohydrolase | Biotin amide + H2O <-> Biotin + Ammonium | cytosol | - | EC2730350_RS20520 or WP_001295506.1 | -
Biotin sulfoxide reductase | d-biotin d-sulfoxide + H+ + NADH -> Biotin + H2O + NAD+ | cytosol | 1.-.-.- | EC2730350_RS18250 | -
Biotin sulfoxide reductase | d-biotin d-sulfoxide + H+ + NADPH -> Biotin + H2O + NADP+ | cytosol | 1.-.-.- | EC2730350_RS18250 | -
biotin-carboxyl-carrier-protein:carbon-dioxide ligase (ADP-forming) | Holocarboxylase (biotin covalent bound to Lys residue of apoC) + ATP + Bicarbonate -> ADP + Carboxybiotin-carboxyl-carrier protein + H+ + phosphate | cytosol | - | (EC2730350_RS16985 and EC2730350_RS16990 and unknown gene and EC2730350_RS17360) or WP_000815573.1 | -
Biotinidase (Biotin) | Biocytin + H2O -> Biotin + L-lysine | cytosol | 3.5.1.12 | WP_001295506.1 or EC2730350_RS20520 | -
Malonyl-CoA methyltransferase BioC | S-Adenosyl-L-methionine + Malonyl-CoA -> S-Adenosyl-L-homocysteine + Malonyl-CoA methyl ester | cytosol | 2.1.1.197 | - | -
Malonyl-CoA condensation catalyzed by FabH | H+ + Malonyl-[acyl-carrier protein] + Malonyl-CoA methyl ester -> 3-ketoglutaryl-ACP methyl ester + CO2 + CoA | cytosol | - | - | -
3-ketoacyl-ACP-reductase (FabG) | 3-ketoglutaryl-ACP methyl ester + H+ + NADPH -> 3-hydroxyglutaryl-ACP methyl ester + NADP+ | cytosol | - | - | -
3-hydroxyacyl-ACP-dehydratase (FabZ) | 3-hydroxyglutaryl-ACP methyl ester -> Enoylglutaryl-ACP methyl ester + H2O | cytosol | - | - | -
Enoyl-ACP-reductase (FabI) | Enoylglutaryl-ACP methyl ester + H+ + NADPH -> Glutaryl-ACP methyl ester + NADP+ | cytosol | - | - | -
Glutaryl-ACP condensation catalyzed by FabB or FabF | Glutaryl-ACP methyl ester + H+ + Malonyl-[acyl-carrier protein] -> 3-ketopimeloyl-ACP methyl ester + acyl carrier protein + CO2 | cytosol | - | - | -
3-ketoacyl-ACP-reductase (FabG) | 3-ketopimeloyl-ACP methyl ester + H+ + NADPH -> 3-hydroxypimeloyl-ACP methyl ester + NADP+ | cytosol | - | - | -
3-hydroxyacyl-ACP-dehydratase (FabZ) | 3-hydroxypimeloyl-ACP methyl ester -> Enoylpimeloyl-ACP methyl ester + H2O | cytosol | - | - | -
Enoyl-ACP-reductase (FabI) | Enoylpimeloyl-ACP methyl ester + H+ + NADPH -> NADP+ + Pimeloyl-ACP methyl ester | cytosol | - | - | -
Cleavage of ester from pimeloyl-ACP methyl ester (BioH) | H2O + Pimeloyl-ACP methyl ester -> H+ + methanol + Pimeloyl-ACP | cytosol | 3.1.1.85 | 1116005.3.3415_4.peg | -